Drug metabolism - other enzymes in Legionella pneumophila subsp. pneumophila
Subsystem of 91891.57 (emmamglass/PATHGENN), a genome-scale metabolic model of Legionella pneumophila subsp. pneumophila. It holds 14 reactions and 17 genes.
The model file names no subsystems; reactions are grouped by the subsystem or pathway that their identifiers have in BiGG, VMH, KEGG or MetaCyc, so a group may be only a fragment of its pathway.
Gene identifiers with a prefix, such as lpp:lpp2892, appear to be sequence matches in KEGG and can belong to other species.

1. S-Adenosyl-L-methionine:thiopurine S-methyltransferase (rxn02629_c), EC 2.1.1.67
   Thiopurine + S-Adenosyl-L-methionine → Thiopurine S-methylether + S-Adenosyl-homocysteine + H+  (cytosol)
   Genes: lpp:lpp2892

2. S-Adenosyl-L-Methionine:6-Thioguanosine Monophosphate S-Methyltransferase (rxn11774_c), EC 2.1.1.67
   6-Thioguanosine monophosphate + S-Adenosyl-L-methionine ⇌ 6-Methylthioguanosine monophosphate + S-Adenosyl-homocysteine + H+  (cytosol)
   Genes: lpp:lpp2892

3. S-Adenosyl-L-Methionine:6-Thioinosine 5'-Monophosphate S-Methyltransferase (rxn11767_c), EC 2.1.1.67
   6-Thioinosine 5'-monophosphate + S-Adenosyl-L-methionine ⇌ 6-Methylthioinosine-5'-monophosphate + S-Adenosyl-homocysteine + H+  (cytosol)
   Genes: lpp:lpp2892

4. 6-Methylthiopurine 5'-Monophosphate Ribonucleotide:Diphosphate Phospho-D-Ribosyltransferase (rxn11766_c), EC 2.4.2.8
   6-Methylmercaptopurine + PRPP ⇌ 6-Methylthioinosine-5'-monophosphate + PPi + H+  (cytosol)
   Genes: lpp:lpp1476

5. acetyl-CoA:acetylhydrazine N-acetyltransferase (rxn11778_c), EC 2.3.1.5
   Acetylhydrazine + Acetyl-CoA → Diacetylhydrazine + CoA  (cytosol)
   Genes: mhib:MHIB_33190

6. acetyl-CoA: isoniazid N-acetyltransferase (rxn11776_c), EC 2.3.1.5
   Isoniazid + Acetyl-CoA → N-Acetylisoniazid + CoA  (cytosol)
   Genes: mhib:MHIB_33190

7. 5-fluorouridine:phosphate alpha-D-ribosyltransferase (rxn11757_c), EC 2.4.2.3
   5-FU + Ribose 1-phosphate → 5-Fluorouridine + Phosphate  (cytosol)
   Genes: lph:LPV_1533

8. ATP:5-fluorouridine 5'-phosphotransferase (rxn11760_c), EC 2.7.1.48
   ATP + 5-Fluorouridine ⇌ 5-Fluorouridine monophosphate + ADP + H+  (cytosol)
   Genes: lph:LPV_2130 or lpp:lpp1167 or lpp:lpp0585

9. 5'-deoxy-5-fluorocytidine aminohydrolase (rxn11749_c), EC 3.5.4.5
   5'-Deoxy-5-fluorocytidine + H2O + H+ ⇌ Doxifluridine + NH3  (cytosol)
   Genes: lph:LPV_1554

10. ATP:5-fluorodeoxyuridine 5'-phosphotransferase (rxn11761_c), EC 2.7.1.21
   Floxuridine + ATP ⇌ 5-Fluorodeoxyuridine monophosphate + ADP + H+  (cytosol)
   Genes: lph:LPV_0751

11. 6-Thioinosine 5'-Monophosphate:Diphosphate Phospho-D-Ribosyltransferase (rxn11765_c), EC 2.4.2.8
   Mercaptopurine + PRPP ⇌ 6-Thioinosine 5'-monophosphate + PPi + H+  (cytosol)
   Genes: lpp:lpp1476

12. 6-thioinosine 5'-monophosphate:NAD+ oxidoreductase (rxn11768_c), EC 1.1.1.205
   H2O + NAD + 6-Thioinosine 5'-monophosphate ⇌ 6-Thioxanthine 5'-monophosphate + NADH + H+  (cytosol)
   Genes: lpn:lpg1723 or lph:LPV_3198 or mka:MK1600

13. 6-Thioxanthine 5'-Monophosphate:L-Glutamine Amido-Ligase (Amp-Forming) (rxn11772_c), EC 6.3.5.2
   6-Thioxanthine 5'-monophosphate + H2O + ATP + L-Glutamine ⇌ 6-Thioguanosine monophosphate + PPi + AMP + L-Glutamate + 3 H+  (cytosol)
   Genes: lpp:lpp2859 or ftu:FTT_0909 or chv:CHELV3228_0390 or lpp:lpp1687 or lpn:lpg1722

14. 6-Thioguanosine Monophosphate:Diphosphate Phospho-D-Ribosyltransferase (rxn11773_c), EC 2.4.2.8
   Thioguanine + PRPP ⇌ PPi + H+ + 6-Thioguanosine monophosphate  (cytosol)
   Genes: lpp:lpp1476

Genes: lpp:lpp2892, lpp:lpp2859, ftu:FTT_0909, chv:CHELV3228_0390, lpp:lpp1687, lpn:lpg1722, mhib:MHIB_33190, lph:LPV_1533, lph:LPV_1554, lpn:lpg1723, lph:LPV_3198, mka:MK1600, lph:LPV_2130, lpp:lpp1167, lpp:lpp0585, lph:LPV_0751, lpp:lpp1476